One subsystem of AGORA2 Staphylococcus aureus subsp aureus ED98, a genome-scale metabolic model of Staphylococcus aureus subsp aureus ED98, version 2.01: 160 reactions and 22 genes (part 1 of 2).

1. 14-methyl-hexa-decanoyl-ACP[acyl-carrier-protein] transferase, EC 2.3.1.180
   14-methyl-hexa-decanoyl-ACP + CoA <-> acyl carrier protein + fa12coa,Anteiso-C17:0 CoA Anteisoheptadecanoyl-CoA  (cytosol)
   Genes: SAAV_RS06195
   MetaNetX MNXR53361

2. 2-methylbutanoyl-CoA[acyl-carrier-protein] transferase, EC 2.3.1.180
   2-methylbutanoyl-CoA(4-) + acyl carrier protein <-> 2-methylbutanoyl-ACP,2-methylbutyryl-ACP + CoA  (cytosol)
   Genes: SAAV_RS06195
   MetaNetX MNXR53357

3. 12-methyl-tetra-decanoyl-ACP[acyl-carrier-protein] transferase, EC 2.3.1.180
   12-methyl-tetra-decanoyl-ACP + CoA <-> acyl carrier protein + fa4coa,Anteiso-C15:0 CoA Anteisopentadecanoyl-CoA  (cytosol)
   Genes: SAAV_RS06195
   MetaNetX MNXR53360

4. 2-methylpropionyl-CoA[acyl-carrier-protein] transferase, EC 2.3.1.180
   acyl carrier protein + isobutyryl-CoA(4-) <-> 2-methylpropionyl-ACP,isobutyryl-ACP + CoA  (cytosol)
   Genes: SAAV_RS06195
   MetaNetX MNXR53359

5. 14-methyl-pentadecanoyl-ACP[acyl-carrier-protein] transferase, EC 2.3.1.180
   14-methyl-pentadecanoyl-ACP + CoA <-> acyl carrier protein + fa6coa,Iso-C16:0 CoA Isohexadecanoyl-CoA  (cytosol)
   Genes: SAAV_RS06195
   MetaNetX MNXR53365

6. 15-methyl-hexa-decanoyl-ACP[acyl-carrier-protein] transferase, EC 2.3.1.180
   15-methyl-hexa-decanoyl-ACP + CoA <-> acyl carrier protein + fa11coa, Iso-C17:0 CoA Isoheptadecanoyl-CoA  (cytosol)
   Genes: SAAV_RS06195
   MetaNetX MNXR53363

7. 13-methyl-tetra-decanoyl-ACP[acyl-carrier-protein] transferase, EC 2.3.1.180
   13-methyl-tetra-decanoyl-ACP + CoA <-> acyl carrier protein + fa3coa,Iso-C15:0 CoA Isopentadecanoyl-CoA  (cytosol)
   Genes: SAAV_RS06195
   MetaNetX MNXR53362

8. 12-methyl-tridecanoyl-ACP[acyl-carrier-protein] transferase, EC 2.3.1.180
   12-methyl-tridecanoyl-ACP + CoA <-> acyl carrier protein + fa1coa,Iso-C14:0 CoA Isotetradecanoyl-CoA  (cytosol)
   Genes: SAAV_RS06195
   MetaNetX MNXR53364

9. 3-methylbutanoyl-CoA[acyl-carrier-protein] transferase, EC 2.3.1.180
   acyl carrier protein + Isovaleryl-CoA <-> 3-methylbutanoyl-ACP,isovaleryl-ACP + CoA  (cytosol)
   Genes: SAAV_RS06195
   MetaNetX MNXR53358

10. hexadecanoyl-ACP[acyl-carrier-protein] transferase, EC 2.3.1.180
   CoA + Palmitoyl-ACP (n-C16:0ACP) <-> acyl carrier protein + Palmitoyl-CoA (n-C16:0CoA)  (cytosol)
   Genes: SAAV_RS06195
   MetaNetX MNXR78083

11. stearyl-ACP[acyl-carrier-protein] transferase, EC 2.3.1.180
   CoA + Octadecanoyl-ACP (n-C18:0ACP) <-> acyl carrier protein + Stearoyl-CoA (n-C18:0CoA)  (cytosol)
   Genes: SAAV_RS06195
   MetaNetX MNXR53368

12. tetradecanoyl-ACP[acyl-carrier-protein] transferase, EC 2.3.1.180
   CoA + Myristoyl-ACP (n-C14:0ACP) <-> acyl carrier protein + Tetradecanoyl-CoA (n-C14:0CoA)  (cytosol)
   Genes: SAAV_RS06195
   MetaNetX MNXR53366

13. myristoyl-1-acylglycerol-3-phosphate O-acyltransferase, EC 2.3.1.51
   1-tetradecanoyl-sn-glycerol 3-phosphate + Tetradecanoyl-CoA (n-C14:0CoA) -> CoA + 1,2-ditetradecanoyl-sn-glycerol 3-phosphate  (cytosol)
   Genes: SAAV_RS08925
   MetaNetX MNXR94333

14. CDP-diacylglycerol synthetase (n-C14:0), EC 2.7.7.41
   CTP + H+ + 1,2-ditetradecanoyl-sn-glycerol 3-phosphate -> CDP-1,2-ditetradecanoylglycerol + Diphosphate  (cytosol)
   Genes: SAAV_RS06370
   MetaNetX MNXR82152

15. Phosphatidylglycerol synthase (n-C14:0), EC 2.7.8.5
   CDP-1,2-ditetradecanoylglycerol + Glycerol 3-phosphate -> CMP + H+ + Phosphatidylglycerophosphate (ditetradecanoyl, n-C14:0)  (cytosol)
   Genes: SAAV_RS06480
   MetaNetX MNXR69693

16. stearoyl-1-acylglycerol-3-phosphate O-acyltransferase, EC 2.3.1.51
   1-octadecanoyl-sn-glycerol 3-phosphate + Stearoyl-CoA (n-C18:0CoA) -> CoA + 1,2-dioctadecanoyl-sn-glycerol 3-phosphate  (cytosol)
   Genes: SAAV_RS08925
   MetaNetX MNXR94334

17. CDP-diacylglycerol synthetase (n-C18:0), EC 2.7.7.41
   CTP + H+ + 1,2-dioctadecanoyl-sn-glycerol 3-phosphate -> CDP-1,2-dioctadecanoylglycerol + Diphosphate  (cytosol)
   Genes: SAAV_RS06370
   MetaNetX MNXR82154

18. Phosphatidylglycerol synthase (n-C18:0), EC 2.7.8.5
   CDP-1,2-dioctadecanoylglycerol + Glycerol 3-phosphate -> CMP + H+ + Phosphatidylglycerophosphate (dioctadecanoyl, n-C18:0)  (cytosol)
   Genes: SAAV_RS06480
   MetaNetX MNXR69698

19. phosphatidylglycerol phosphate phosphatase (n-C18:0), EC 3.1.3.27
   H2O + Phosphatidylglycerophosphate (dioctadecanoyl, n-C18:0) -> Phosphatidylglycerol (dioctadecanoyl, n-C18:0) + phosphate  (cytosol)
   MetaNetX MNXR69686

20. stearoyl-cardiolipin synthase, EC 2.7.8.-
   2 Phosphatidylglycerol (dioctadecanoyl, n-C18:0) <-> cardiolipin (tetraoctadecanoyl, n-C18:0) + Glycerol  (cytosol)
   Genes: SAAV_RS06675 or SAAV_RS11040
   MetaNetX MNXR80555

21. myristoyl-cardiolipin synthase, EC 2.7.8.-
   2 Phosphatidylglycerol (ditetradecanoyl, n-C14:0) <-> cardiolipin (tetratetradecanoyl, n-C14:0) + Glycerol  (cytosol)
   Genes: SAAV_RS06675 or SAAV_RS11040
   MetaNetX MNXR94338

22. palmitoyl-cardiolipin synthase, EC 2.7.8.-
   2 Phosphatidylglycerol (dihexadecanoyl, n-C16:0) <-> cardiolipin (tetrahexadecanoyl, n-C16:0) + Glycerol  (cytosol)
   Genes: SAAV_RS11040 or SAAV_RS06675
   MetaNetX MNXR80553

23. anteisopentadecanoyl-cardiolipin synthase, EC 2.7.8.-
   2 Phosphatidylglycerol (12-methyl-tetradecanoyl, anteiso-C15) <-> cardiolipin (12-methyl-tetradecanoyl, anteiso-C15) + Glycerol  (cytosol)
   Genes: SAAV_RS11040 or SAAV_RS06675
   MetaNetX MNXR80560

24. anteisoheptadecanoyl-cardiolipin synthase, EC 2.7.8.-
   2 Phosphatidylglycerol (14-methyl-hexadecanoyl, anteiso-C17) <-> cardiolipin (14-methyl-hexadecanoyl, anteiso-C17) + Glycerol  (cytosol)
   Genes: SAAV_RS06675 or SAAV_RS11040
   MetaNetX MNXR80557

25. isotetradecanoyl-cardiolipin synthase, EC 2.7.8.-
   2 Phosphatidylglycerol (12-methyltridecanoyl, iso-C14) <-> cardiolipin (12-methyl-tridecanoyl, iso-C14) + Glycerol  (cytosol)
   Genes: SAAV_RS11040 or SAAV_RS06675
   MetaNetX MNXR80558

26. isopentadecanoyl-cardiolipin synthase, EC 2.7.8.-
   2 Phosphatidylglycerol (13-methyltetradecanoyl, iso-C15) <-> cardiolipin (13-methyl-tetradecanoyl, iso-C15) + Glycerol  (cytosol)
   Genes: SAAV_RS11040 or SAAV_RS06675
   MetaNetX MNXR80559

27. isohexadecanoyl-cardiolipin synthase, EC 2.7.8.-
   2 Phosphatidylglycerol (14-methylpentadecanoyl, iso-C16) <-> cardiolipin (14-methyl-pentadecanoyl, iso-C16) + Glycerol  (cytosol)
   Genes: SAAV_RS11040 or SAAV_RS06675
   MetaNetX MNXR80561

28. isoheptadecanoyl-cardiolipin synthase, EC 2.7.8.-
   2 Phosphatidylglycerol (15-methyl-hexadecanoyl, iso-C17) <-> cardiolipin (15-methyl-hexadecanoyl, iso-C17) + Glycerol  (cytosol)
   Genes: SAAV_RS06675 or SAAV_RS11040
   MetaNetX MNXR80556

29. Glycerol Kinase, EC 2.7.1.30
   ATP + Glycerol -> ADP + Glycerol 3-phosphate + H+  (cytosol)
   Genes: SAAV_RS06560
   Rhea 21647; KEGG R00847; MetaNetX MNXR100348

30. glycerol-3-phosphate acyltransferase (C12:0), EC 2.3.1.15
   Dodecanoyl-ACP (n-C12:0ACP) + Glycerol 3-phosphate -> 1-acyl-sn-glycerol 3-phosphate(2-) + acyl carrier protein  (cytosol)
   Genes: SAAV_RS06865 and SAAV_RS06190
   MetaNetX MNXR55513

31. 1-tetradecanoyl-sn-glycerol 3-phosphate O-acyltransferase (n-C12:0), EC 2.3.1.51
   1-acyl-sn-glycerol 3-phosphate(2-) + Dodecanoyl-ACP (n-C12:0ACP) -> acyl carrier protein + 1,2-didodecanoyl-sn-glycerol 3-phosphate  (cytosol)
   Genes: SAAV_RS08925
   MetaNetX MNXR68311

32. CDP-diacylglycerol synthetase (n-C12:0), EC 2.7.7.41
   CTP + H+ + 1,2-didodecanoyl-sn-glycerol 3-phosphate -> CDP-1,2-didodecanoylglycerol + Diphosphate  (cytosol)
   Genes: SAAV_RS06370
   MetaNetX MNXR68647

33. Phosphatidylglycerol synthase (n-C12:0), EC 2.7.8.5
   CDP-1,2-didodecanoylglycerol + Glycerol 3-phosphate -> CMP + H+ + Phosphatidylglycerophosphate (didodecanoyl, n-C12:0)  (cytosol)
   Genes: SAAV_RS06480
   MetaNetX MNXR69692

34. Lysophospholipase L1 (2-acylglycerophosphotidate, n-C12:0), EC 3.1.1.5
   1-acyl-sn-glycerol 3-phosphate(2-) + H2O -> laurate + Glycerol 3-phosphate + H+  (cytosol)
   Genes: SAAV_RS06570 or SAAV_RS09125 or SAAV_RS14520
   MetaNetX MNXR3269

35. glycerol-3-phosphate acyltransferase (C14:0), EC 2.3.1.15
   Glycerol 3-phosphate + Myristoyl-ACP (n-C14:0ACP) -> 1-tetradecanoyl-sn-glycerol 3-phosphate + acyl carrier protein  (cytosol)
   Genes: SAAV_RS06190 and SAAV_RS06865
   MetaNetX MNXR69065

36. 1-tetradecanoyl-sn-glycerol 3-phosphate O-acyltransferase (n-C14:0), EC 2.3.1.51
   1-tetradecanoyl-sn-glycerol 3-phosphate + Myristoyl-ACP (n-C14:0ACP) -> acyl carrier protein + 1,2-ditetradecanoyl-sn-glycerol 3-phosphate  (cytosol)
   Genes: SAAV_RS08925
   MetaNetX MNXR81582

37. Lysophospholipase L1 (2-acylglycerophosphotidate, n-C14:0), EC 3.1.1.5
   1-tetradecanoyl-sn-glycerol 3-phosphate + H2O -> Glycerol 3-phosphate + H+ + tetradecanoate (n-C14:0)  (cytosol)
   Genes: SAAV_RS14520 or SAAV_RS09125 or SAAV_RS06570
   MetaNetX MNXR3270

38. glycerol-3-phosphate acyltransferase (C14:1), EC 2.3.1.15
   Glycerol 3-phosphate + cis-tetradec-7-enoyl-[acyl-carrier protein] (n-C14:1) -> 1-tetradec-7-enoyl-sn-glycerol 3-phosphate + acyl carrier protein  (cytosol)
   Genes: SAAV_RS06190 and SAAV_RS06865
   MetaNetX MNXR69066

39. 1-tetradec-7-enoyl-sn-glycerol 3-phosphate O-acyltransferase (n-C14:1), EC 2.3.1.51
   1-tetradec-7-enoyl-sn-glycerol 3-phosphate + cis-tetradec-7-enoyl-[acyl-carrier protein] (n-C14:1) -> acyl carrier protein + 1,2-ditetradec-7-enoyl-sn-glycerol 3-phosphate  (cytosol)
   Genes: SAAV_RS08925
   MetaNetX MNXR68313

40. CDP-diacylglycerol synthetase (n-C14:1), EC 2.7.7.41
   CTP + H+ + 1,2-ditetradec-7-enoyl-sn-glycerol 3-phosphate -> CDP-1,2-ditetradec-7-enoylglycerol + Diphosphate  (cytosol)
   Genes: SAAV_RS06370
   MetaNetX MNXR68649

41. Phosphatidylglycerol synthase (n-C14:1), EC 2.7.8.5
   CDP-1,2-ditetradec-7-enoylglycerol + Glycerol 3-phosphate -> CMP + H+ + Phosphatidylglycerophosphate (ditetradec-7-enoyl, n-C14:1)  (cytosol)
   Genes: SAAV_RS06480
   MetaNetX MNXR69694

42. Lysophospholipase L1 (2-acylglycerophosphotidate, n-C14:1), EC 3.1.1.5
   1-tetradec-7-enoyl-sn-glycerol 3-phosphate + H2O -> Glycerol 3-phosphate + H+ + tetradecenoate (n-C14:1)  (cytosol)
   Genes: SAAV_RS09125 or SAAV_RS06570 or SAAV_RS14520
   MetaNetX MNXR69333

43. glycerol-3-phosphate acyltransferase (C16:0), EC 2.3.1.15
   Glycerol 3-phosphate + Palmitoyl-ACP (n-C16:0ACP) -> 1-hexadecanoyl-sn-glycerol 3-phosphate + acyl carrier protein  (cytosol)
   Genes: SAAV_RS06865 and SAAV_RS06190
   MetaNetX MNXR69067

44. palmitoyl-1-acylglycerol-3-phosphate O-acyltransferase, EC 2.3.1.51
   1-hexadecanoyl-sn-glycerol 3-phosphate + Palmitoyl-CoA (n-C16:0CoA) -> CoA + 1,2-dihexadecanoyl-sn-glycerol 3-phosphate  (cytosol)
   Genes: SAAV_RS08925
   MetaNetX MNXR94332

45. CDP-diacylglycerol synthetase (n-C16:0), EC 2.7.7.41
   CTP + H+ + 1,2-dihexadecanoyl-sn-glycerol 3-phosphate -> CDP-1,2-dihexadecanoylglycerol + Diphosphate  (cytosol)
   Genes: SAAV_RS06370
   MetaNetX MNXR82153

46. Phosphatidylglycerol synthase (n-C16:0), EC 2.7.8.5
   CDP-1,2-dihexadecanoylglycerol + Glycerol 3-phosphate -> CMP + H+ + Phosphatidylglycerophosphate (dihexadecanoyl, n-C16:0)  (cytosol)
   Genes: SAAV_RS06480
   MetaNetX MNXR69695

47. 1-hexadecanoyl-sn-glycerol 3-phosphate O-acyltransferase (n-C16:0), EC 2.3.1.51
   1-hexadecanoyl-sn-glycerol 3-phosphate + Palmitoyl-ACP (n-C16:0ACP) -> acyl carrier protein + 1,2-dihexadecanoyl-sn-glycerol 3-phosphate  (cytosol)
   Genes: SAAV_RS08925
   MetaNetX MNXR81583

48. Lysophospholipase L1 (2-acylglycerophosphotidate, n-C16:0), EC 3.1.1.5
   1-hexadecanoyl-sn-glycerol 3-phosphate + H2O -> Glycerol 3-phosphate + H+ + Hexadecanoate (n-C16:0)  (cytosol)
   Genes: SAAV_RS14520 or SAAV_RS06570 or SAAV_RS09125
   MetaNetX MNXR69334

49. glycerol-3-phosphate acyltransferase (C16:1), EC 2.3.1.15
   Glycerol 3-phosphate + cis-hexadec-9-enoyl-[acyl-carrier protein] (n-C16:1) -> 1-hexadec-9-enoyl-sn-glycerol 3-phosphate + acyl carrier protein  (cytosol)
   Genes: SAAV_RS06865 and SAAV_RS06190
   MetaNetX MNXR82925

50. 1-hexadec-7-enoyl-sn-glycerol 3-phosphate O-acyltransferase (n-C16:1), EC 2.3.1.51
   1-hexadec-9-enoyl-sn-glycerol 3-phosphate + cis-hexadec-9-enoyl-[acyl-carrier protein] (n-C16:1) -> acyl carrier protein + 1,2-dihexadec-9-enoyl-sn-glycerol 3-phosphate  (cytosol)
   Genes: SAAV_RS08925
   MetaNetX MNXR81585

51. CDP-diacylglycerol synthetase (n-C16:1), EC 2.7.7.41
   CTP + H+ + 1,2-dihexadec-9-enoyl-sn-glycerol 3-phosphate -> CDP-1,2-dihexadec-9-enoylglycerol + Diphosphate  (cytosol)
   Genes: SAAV_RS06370
   MetaNetX MNXR68652

52. Phosphatidylglycerol synthase (n-C16:1), EC 2.7.8.5
   CDP-1,2-dihexadec-9-enoylglycerol + Glycerol 3-phosphate -> CMP + H+ + Phosphatidylglycerophosphate (dihexadec-9-enoyl, n-C16:1)  (cytosol)
   Genes: SAAV_RS06480
   MetaNetX MNXR69697

53. Lysophospholipase L1 (2-acylglycerophosphotidate, n-C16:1), EC 3.1.1.5
   1-hexadec-9-enoyl-sn-glycerol 3-phosphate + H2O -> Glycerol 3-phosphate + H+ + Hexadecenoate (n-C16:1)  (cytosol)
   Genes: SAAV_RS06570 or SAAV_RS09125 or SAAV_RS14520
   MetaNetX MNXR80380

54. glycerol-3-phosphate acyltransferase (C18:0), EC 2.3.1.15
   Glycerol 3-phosphate + Octadecanoyl-ACP (n-C18:0ACP) -> 1-octadecanoyl-sn-glycerol 3-phosphate + acyl carrier protein  (cytosol)
   Genes: SAAV_RS06865 and SAAV_RS06190
   MetaNetX MNXR82926

55. 1-octadecanoyl-sn-glycerol 3-phosphate O-acyltransferase (n-C18:0), EC 2.3.1.51
   1-octadecanoyl-sn-glycerol 3-phosphate + Octadecanoyl-ACP (n-C18:0ACP) -> acyl carrier protein + 1,2-dioctadecanoyl-sn-glycerol 3-phosphate  (cytosol)
   Genes: SAAV_RS08925
   MetaNetX MNXR81586

56. Phosphatidate phosphatase (n-C18:0), EC 3.1.3.4
   H2O + 1,2-dioctadecanoyl-sn-glycerol 3-phosphate -> 1,2-Diacyl-sn-glycerol (dioctadecanoyl, n-C18:0) + phosphate  (cytosol)
   MetaNetX MNXR94236

57. diacylglycerol kinase (n-C18:0), EC 2.7.1.107
   1,2-Diacyl-sn-glycerol (dioctadecanoyl, n-C18:0) + ATP -> ADP + H+ + 1,2-dioctadecanoyl-sn-glycerol 3-phosphate  (cytosol)
   Genes: SAAV_RS08025
   MetaNetX MNXR94183

58. Lysophospholipase L1 (2-acylglycerophosphotidate, n-C18:0), EC 3.1.1.5
   1-octadecanoyl-sn-glycerol 3-phosphate + H2O -> Glycerol 3-phosphate + H+ + octadecanoate (n-C18:0)  (cytosol)
   Genes: SAAV_RS14520 or SAAV_RS09125 or SAAV_RS06570
   MetaNetX MNXR69336

59. glycerol-3-phosphate acyltransferase (C18:1), EC 2.3.1.15
   Glycerol 3-phosphate + cis-octadec-11-enoyl-[acyl-carrier protein] (n-C18:1) -> 1-octadec-11-enoyl-sn-glycerol 3-phosphate + acyl carrier protein  (cytosol)
   Genes: SAAV_RS06865 and SAAV_RS06190
   MetaNetX MNXR82928

60. 1-octadec-7-enoyl-sn-glycerol 3-phosphate O-acyltransferase (n-C18:1), EC 2.3.1.51
   1-octadec-11-enoyl-sn-glycerol 3-phosphate + cis-octadec-11-enoyl-[acyl-carrier protein] (n-C18:1) -> acyl carrier protein + 1,2-dioctadec-11-enoyl-sn-glycerol 3-phosphate  (cytosol)
   Genes: SAAV_RS08925
   MetaNetX MNXR81588

61. CDP-diacylglycerol synthetase (n-C18:1), EC 2.7.7.41
   CTP + H+ + 1,2-dioctadec-11-enoyl-sn-glycerol 3-phosphate -> CDP-1,2-dioctadec-11-enoylglycerol + Diphosphate  (cytosol)
   Genes: SAAV_RS06370
   MetaNetX MNXR68654

62. Phosphatidylglycerol synthase (n-C18:1), EC 2.7.8.5
   CDP-1,2-dioctadec-11-enoylglycerol + Glycerol 3-phosphate -> CMP + H+ + Phosphatidylglycerophosphate (dioctadec-11-enoyl, n-C18:1)  (cytosol)
   Genes: SAAV_RS06480
   MetaNetX MNXR69699

63. Lysophospholipase L1 (2-acylglycerophosphotidate, n-C18:1), EC 3.1.1.5
   1-octadec-11-enoyl-sn-glycerol 3-phosphate + H2O -> Glycerol 3-phosphate + H+ + octadecenoate (n-C18:1)  (cytosol)
   Genes: SAAV_RS09125 or SAAV_RS06570 or SAAV_RS14520
   MetaNetX MNXR69337

64. anteisopentadecanoyl-glycerol-3-phosphate O-acyltransferase, EC 2.3.1.15
   fa4coa,Anteiso-C15:0 CoA Anteisopentadecanoyl-CoA + Glycerol 3-phosphate + H+ -> 1-anteisopentadecanoyl-sn-glycerol 3-phosphate (12-methyl-tetradecanoyl, anteiso-C15) + CoA  (cytosol)
   Genes: SAAV_RS06190 and SAAV_RS06865
   MetaNetX MNXR28666

65. anteisopentadecanoyl-1-acylglycerol-3-phosphate O-acyltransferase, EC 2.3.1.51
   1-anteisopentadecanoyl-sn-glycerol 3-phosphate (12-methyl-tetradecanoyl, anteiso-C15) + fa4coa,Anteiso-C15:0 CoA Anteisopentadecanoyl-CoA -> CoA + H+ + 1,2-dianteisopentadecanoyl-sn-glycerol 3-phosphate (12-methyl-tetradecanoyl, anteiso-C15)  (cytosol)
   Genes: SAAV_RS08925
   MetaNetX MNXR28675

66. anteisopentadecanoyl-phosphatidate cytidylyltransferase, EC 2.7.7.41
   CTP + H+ + 1,2-dianteisopentadecanoyl-sn-glycerol 3-phosphate (12-methyl-tetradecanoyl, anteiso-C15) -> CDP-1,2-dianteisopentadecanoylglycerol (12-methyl-tetradecanoyl, anteiso-C15) + Diphosphate  (cytosol)
   Genes: SAAV_RS06370
   MetaNetX MNXR80505

67. anteisopentadecanoyl-CDPdiacylglycerolsn-glycerol-3-phosphate 3-phosphatidyltransferase, EC 2.7.8.5
   CDP-1,2-dianteisopentadecanoylglycerol (12-methyl-tetradecanoyl, anteiso-C15) + Glycerol 3-phosphate -> CMP + H+ + Phosphatidylglycerophosphate (12-methyl-tetradecanoyl, anteiso-C15)  (cytosol)
   Genes: SAAV_RS06480
   MetaNetX MNXR28720

68. anteisoheptadecanoyl-glycerol-3-phosphate O-acyltransferase, EC 2.3.1.15
   fa12coa,Anteiso-C17:0 CoA Anteisoheptadecanoyl-CoA + Glycerol 3-phosphate -> 1-anteisoheptadecanoyl-sn-glycerol 3-phosphate (14-methyl-hexadecanoyl, anteiso-C17) + CoA  (cytosol)
   Genes: SAAV_RS06190 and SAAV_RS06865
   MetaNetX MNXR28663

69. anteisoheptadecanoyl-1-acylglycerol-3-phosphate O-acyltransferase, EC 2.3.1.51
   1-anteisoheptadecanoyl-sn-glycerol 3-phosphate (14-methyl-hexadecanoyl, anteiso-C17) + fa12coa,Anteiso-C17:0 CoA Anteisoheptadecanoyl-CoA -> CoA + 1,2-dianteisoheptadecanoyl-sn-glycerol 3-phosphate (14-methyl-hexadecanoyl, anteiso-C17)  (cytosol)
   Genes: SAAV_RS08925
   MetaNetX MNXR28671

70. anteisoheptadecanoyl-phosphatidate cytidylyltransferase, EC 2.7.7.41
   CTP + H+ + 1,2-dianteisoheptadecanoyl-sn-glycerol 3-phosphate (14-methyl-hexadecanoyl, anteiso-C17) -> CDP-1,2-dianteisoheptadecanoylglycerol (14-methyl-hexadecanoyl, anteiso-C17) + Diphosphate  (cytosol)
   Genes: SAAV_RS06370
   MetaNetX MNXR80502

71. anteisoheptadecanoyl-CDPdiacylglycerolsn-glycerol-3-phosphate 3-phosphatidyltransferase, EC 2.7.8.5
   CDP-1,2-dianteisoheptadecanoylglycerol (14-methyl-hexadecanoyl, anteiso-C17) + Glycerol 3-phosphate -> CMP + H+ + Phosphatidylglycerophosphate (14-methyl-hexadecanoyl, anteiso-C17)  (cytosol)
   Genes: SAAV_RS06480
   MetaNetX MNXR28717

72. anteisoheptadecanoyl-Phosphatidylglycerophosphate phosphohydrolase, EC 3.1.3.27
   H2O + Phosphatidylglycerophosphate (14-methyl-hexadecanoyl, anteiso-C17) -> Phosphatidylglycerol (14-methyl-hexadecanoyl, anteiso-C17) + phosphate  (cytosol)
   MetaNetX MNXR28723

73. anteisoheptadecanoyl-CDPdiacylglycerol-serine O-phosphatidyltransferase, EC 2.7.8.8
   CDP-1,2-dianteisoheptadecanoylglycerol (14-methyl-hexadecanoyl, anteiso-C17) + L-serine -> CMP + H+ + Phosphatidylserine (14-methyl-hexadecanoyl, anteiso-C17)  (cytosol)
   MetaNetX MNXR28684

74. anteisoheptadecanoyl-phosphatidylserine decarboxylase, EC 4.1.1.65
   H+ + Phosphatidylserine (14-methyl-hexadecanoyl, anteiso-C17) -> CO2 + Phosphatidylethanolamine (14-methyl-hexadecanoyl, anteiso-C17)  (cytosol)
   MetaNetX MNXR28690

75. anteisoheptadecanoyl-phosphatidic acid phosphatase, EC 3.1.3.4
   H2O + 1,2-dianteisoheptadecanoyl-sn-glycerol 3-phosphate (14-methyl-hexadecanoyl, anteiso-C17) -> 1,2-Dianteisoheptadecanoyl-sn-glycerol + phosphate  (cytosol)
   MetaNetX MNXR28696

76. anteisoheptadecanoyl-UDP-glucosyltransferase (monoglucosyl)
   1,2-Dianteisoheptadecanoyl-sn-glycerol + UDPglucose <-> H+ + Monoglucosyl-1,2 dianteisoheptadecanoylglycerol + UDP  (cytosol)
   Genes: SAAV_RS05055
   MetaNetX MNXR80529

77. anteisoheptadecanoyl-UDP-glucosyltransferase (diglucosyl)
   Monoglucosyl-1,2 dianteisoheptadecanoylglycerol + UDPglucose <-> Diglucosyl-1,2 dianteisoheptadecanoylglycerol + H+ + UDP  (cytosol)
   Genes: SAAV_RS05055
   MetaNetX MNXR80520

78. anteisoheptadecanoyl-Diacylglycerol kinase, EC 2.7.1.107
   1,2-Dianteisoheptadecanoyl-sn-glycerol + ATP -> ADP + H+ + 1,2-dianteisoheptadecanoyl-sn-glycerol 3-phosphate (14-methyl-hexadecanoyl, anteiso-C17)  (cytosol)
   Genes: SAAV_RS08025
   MetaNetX MNXR28711

79. isotetradecanoyl-glycerol-3-phosphate O-acyltransferase, EC 2.3.1.15
   Glycerol 3-phosphate + H+ + fa1coa,Iso-C14:0 CoA Isotetradecanoyl-CoA -> 1-isotetradecanoyl-sn-glycerol 3-phosphate (12-methyl-tridecanoyl, iso-C14) + CoA  (cytosol)
   Genes: SAAV_RS06190 and SAAV_RS06865
   MetaNetX MNXR28664

80. isotetradecanoyl-1-acylglycerol-3-phosphate O-acyltransferase, EC 2.3.1.51
   1-isotetradecanoyl-sn-glycerol 3-phosphate (12-methyl-tridecanoyl, iso-C14) + fa1coa,Iso-C14:0 CoA Isotetradecanoyl-CoA -> CoA + H+ + 1,2-diisotetradecanoyl-sn-glycerol 3-phosphate (12-methyl-tridecanoyl, iso-C14)  (cytosol)
   Genes: SAAV_RS08925
   MetaNetX MNXR28673

81. isotetradecanoyl-phosphatidate cytidylyltransferase, EC 2.7.7.41
   CTP + H+ + 1,2-diisotetradecanoyl-sn-glycerol 3-phosphate (12-methyl-tridecanoyl, iso-C14) -> CDP-1,2-diisotetradecanoylglycerol (12-methyl-tridecanoyl, iso-C14) + Diphosphate  (cytosol)
   Genes: SAAV_RS06370
   MetaNetX MNXR80503

82. isotetradecanoyl-CDPdiacylglycerolsn-glycerol-3-phosphate 3-phosphatidyltransferase, EC 2.7.8.5
   CDP-1,2-diisotetradecanoylglycerol (12-methyl-tridecanoyl, iso-C14) + Glycerol 3-phosphate -> CMP + H+ + Phosphatidylglycerophosphate (12-methyltridecanoyl, iso-C14)  (cytosol)
   Genes: SAAV_RS06480
   MetaNetX MNXR28718

Subsystem: Glycerophospholipid metabolism